Recon 2.2 (macsbio/efmviz): Androgen and estrogen synthesis and metabolism
Organism: an organism or community that the file does not name
98 reactions and 17 genes.

1. RE1582, EC 1.14.13.67
   Estrone cytosol -> 4-hydroxyestrone  (cytoplasm)

2. RE1629, EC 2.1.1.6
   4-hydroxyestrone + S-adenosyl-L-methionine -> 4-methoxyestrone + S-adenosyl-L-homocysteine  (cytoplasm)

3. RE1629, EC 2.1.1.6
   4-methoxyestrone + S-adenosyl-L-homocysteine -> 4-hydroxyestrone + S-adenosyl-L-methionine  (cytoplasm)

4. RE1627, EC 2.1.1.6
   2-hydroxy-17beta-estradiol + S-adenosyl-L-methionine -> 2-hydroxy-3-methoxy-17beta-estradiol + S-adenosyl-L-homocysteine  (cytoplasm)

5. RE1627, EC 2.1.1.6
   2-hydroxy-3-methoxy-17beta-estradiol + S-adenosyl-L-homocysteine -> 2-hydroxy-17beta-estradiol + S-adenosyl-L-methionine  (cytoplasm)

6. RE2386, EC 2.1.1.6
   2-hydroxy-17beta-estradiol + S-adenosyl-L-methionine -> 2-methoxy-17beta-estradiol + S-adenosyl-L-homocysteine  (cytoplasm)

7. RE1628, EC 2.1.1.6
   2-methoxy-17beta-estradiol + S-adenosyl-L-homocysteine -> 4-hydroxy-17beta-estradiol + S-adenosyl-L-methionine  (cytoplasm)

8. RE1628, EC 2.1.1.6
   4-hydroxy-17beta-estradiol + S-adenosyl-L-methionine -> 2-methoxy-17beta-estradiol + S-adenosyl-L-homocysteine  (cytoplasm)

9. RE2386, EC 2.1.1.6
   2-methoxy-17beta-estradiol + S-adenosyl-L-homocysteine -> 2-hydroxy-17beta-estradiol + S-adenosyl-L-methionine  (cytoplasm)

10. RE1630, EC 2.1.1.6
   2-hydroxyestrone + S-adenosyl-L-methionine -> 2-methoxyestrone + S-adenosyl-L-homocysteine  (cytoplasm)

11. RE1630, EC 2.1.1.6
   2-methoxyestrone + S-adenosyl-L-homocysteine -> 2-hydroxyestrone + S-adenosyl-L-methionine  (cytoplasm)

12. RE1631, EC 2.1.1.6
   2-hydroxyestrone + S-adenosyl-L-methionine -> 2-hydroxy-3-methoxyestrone + S-adenosyl-L-homocysteine  (cytoplasm)

13. RE1631, EC 2.1.1.6
   2-hydroxy-3-methoxyestrone + S-adenosyl-L-homocysteine -> 2-hydroxyestrone + S-adenosyl-L-methionine  (cytoplasm)

14. RE1582, EC 1.14.13.67
   Estrone cytosol -> 4-hydroxyestrone  (lysosome)

15. RE1582, EC 1.14.13.67
   Estrone cytosol -> 4-hydroxyestrone  (endoplasmic reticulum)
   Genes: (HGNC:17449 and HGNC:9208) or (HGNC:2593 and HGNC:9208) or (HGNC:2595 and HGNC:9208) or (HGNC:2640 and HGNC:9208)

16. RE1587, EC 1.14.13.67
   Estrone cytosol -> 2-hydroxyestrone  (cytoplasm)

17. RE1587, EC 1.14.13.67
   Estrone cytosol -> 2-hydroxyestrone  (lysosome)

18. RE1587, EC 1.14.13.67
   Estrone cytosol -> 2-hydroxyestrone  (endoplasmic reticulum)
   Genes: (HGNC:17449 and HGNC:9208) or (HGNC:2593 and HGNC:9208) or (HGNC:2595 and HGNC:9208) or (HGNC:2640 and HGNC:9208) or (HGNC:2652 and HGNC:9208)

19. RE1630, EC 2.1.1.6
   2-hydroxyestrone + S-adenosyl-L-methionine -> 2-methoxyestrone + S-adenosyl-L-homocysteine  (endoplasmic reticulum)

20. RE1630, EC 2.1.1.6
   2-methoxyestrone + S-adenosyl-L-homocysteine -> 2-hydroxyestrone + S-adenosyl-L-methionine  (endoplasmic reticulum)

21. RE1632, EC 1.14.13.67
   17beta-estradiol -> 4-hydroxy-17beta-estradiol  (cytoplasm)

22. RE1632, EC 1.14.13.67
   17beta-estradiol -> 4-hydroxy-17beta-estradiol  (endoplasmic reticulum)
   Genes: HGNC:2637

23. RE1699
   estrone-2,3-semiquinone -> estrone-2,3-quinone + 4 superoxide  (cytoplasm)

24. RE1815, EC 2.5.1.18
   estrone-2,3-quinone + glutathionate(1-) -> 2-hydroxyestrone-1-S-glutathione  (cytoplasm)

25. RE1815, EC 2.5.1.18
   2-hydroxyestrone-1-S-glutathione -> estrone-2,3-quinone + glutathionate(1-)  (cytoplasm)

26. RE2319, EC 2.5.1.18
   estrone-2,3-quinone + glutathionate(1-) -> 2-hydroxyestrone-4-S-glutathione  (cytoplasm)

27. RE2319, EC 2.5.1.18
   2-hydroxyestrone-4-S-glutathione -> estrone-2,3-quinone + glutathionate(1-)  (cytoplasm)

28. RE1635, EC 2.5.1.18
   17beta-estradiol-2,3-quinone + glutathionate(1-) -> 2-hydroxy-17beta-estradiol-4-S-glutathione  (cytoplasm)

29. RE1635, EC 2.5.1.18
   2-hydroxy-17beta-estradiol-4-S-glutathione -> 17beta-estradiol-2,3-quinone + glutathionate(1-)  (cytoplasm)

30. RE2318, EC 2.5.1.18
   17beta-estradiol-2,3-quinone + glutathionate(1-) -> 2-hydroxy-17beta-estradiol-1-S-glutathione  (cytoplasm)

31. RE2318, EC 2.5.1.18
   2-hydroxy-17beta-estradiol-1-S-glutathione -> 17beta-estradiol-2,3-quinone + glutathionate(1-)  (cytoplasm)

32. RE1816, EC 2.5.1.18
   17beta-estradiol-3,4-quinone + glutathionate(1-) -> 4-hydroxy-17beta-estradiol-2-S-glutathione  (cytoplasm)

33. RE1816, EC 2.5.1.18
   4-hydroxy-17beta-estradiol-2-S-glutathione -> 17beta-estradiol-3,4-quinone + glutathionate(1-)  (cytoplasm)

34. RE1817, EC 2.5.1.18
   estrone-3,4-quinone + glutathionate(1-) -> 4-hydroxyestrone-2-S-glutathione  (cytoplasm)

35. RE1817, EC 2.5.1.18
   4-hydroxyestrone-2-S-glutathione -> estrone-3,4-quinone + glutathionate(1-)  (cytoplasm)

36. RE1700
   estrone-3,4-semiquinone -> estrone-3,4-quinone + 4 superoxide  (cytoplasm)

37. RE1701
   17beta-estradiol-2,3-semiquinone -> 17beta-estradiol-2,3-quinone + 4 superoxide  (cytoplasm)

38. RE1702
   17beta-estradiol-3,4-semiquinone -> 17beta-estradiol-3,4-quinone + 4 superoxide  (cytoplasm)

39. RE2235, EC 1.14.14.1
   Estrone cytosol -> 16alpha-hydroxyestrone  (cytoplasm)

40. RE2235, EC 1.14.14.1
   Estrone cytosol -> 16alpha-hydroxyestrone  (endoplasmic reticulum)
   Genes: (HGNC:2638 and HGNC:9208) or (HGNC:2637 and HGNC:9208)

41. RE3013, EC 1.14.14.1
   17beta-estradiol -> 2-hydroxy-17beta-estradiol  (cytoplasm)

42. RE3013, EC 1.14.14.1
   17beta-estradiol -> 2-hydroxy-17beta-estradiol  (endoplasmic reticulum)
   Genes: (HGNC:17449 and HGNC:9208) or (HGNC:2593 and HGNC:9208) or (HGNC:2595 and HGNC:9208) or (HGNC:2615 and HGNC:9208) or (HGNC:2640 and HGNC:9208)

43. RE1635, EC 2.5.1.18
   17beta-estradiol-2,3-quinone + glutathionate(1-) -> 2-hydroxy-17beta-estradiol-4-S-glutathione  (mitochondrion)
   Genes: HGNC:16906 or HGNC:4643 or HGNC:7061

44. RE1635, EC 2.5.1.18
   2-hydroxy-17beta-estradiol-4-S-glutathione -> 17beta-estradiol-2,3-quinone + glutathionate(1-)  (mitochondrion)
   Genes: HGNC:16906 or HGNC:4643 or HGNC:7061

45. RE2318, EC 2.5.1.18
   17beta-estradiol-2,3-quinone + glutathionate(1-) -> 2-hydroxy-17beta-estradiol-1-S-glutathione  (mitochondrion)
   Genes: HGNC:16906 or HGNC:4643 or HGNC:7061

46. RE2318, EC 2.5.1.18
   2-hydroxy-17beta-estradiol-1-S-glutathione -> 17beta-estradiol-2,3-quinone + glutathionate(1-)  (mitochondrion)
   Genes: HGNC:16906 or HGNC:4643 or HGNC:7061

47. RE1815, EC 2.5.1.18
   estrone-2,3-quinone + glutathionate(1-) -> 2-hydroxyestrone-1-S-glutathione  (mitochondrion)
   Genes: HGNC:16906 or HGNC:4643 or HGNC:7061

48. RE1815, EC 2.5.1.18
   2-hydroxyestrone-1-S-glutathione -> estrone-2,3-quinone + glutathionate(1-)  (mitochondrion)
   Genes: HGNC:16906 or HGNC:4643 or HGNC:7061

49. RE2319, EC 2.5.1.18
   estrone-2,3-quinone + glutathionate(1-) -> 2-hydroxyestrone-4-S-glutathione  (mitochondrion)
   Genes: HGNC:16906 or HGNC:4643 or HGNC:7061

50. RE2319, EC 2.5.1.18
   2-hydroxyestrone-4-S-glutathione -> estrone-2,3-quinone + glutathionate(1-)  (mitochondrion)
   Genes: HGNC:16906 or HGNC:4643 or HGNC:7061

51. RE1816, EC 2.5.1.18
   17beta-estradiol-3,4-quinone + glutathionate(1-) -> 4-hydroxy-17beta-estradiol-2-S-glutathione  (mitochondrion)
   Genes: HGNC:16906 or HGNC:4643 or HGNC:7061

52. RE1816, EC 2.5.1.18
   4-hydroxy-17beta-estradiol-2-S-glutathione -> 17beta-estradiol-3,4-quinone + glutathionate(1-)  (mitochondrion)
   Genes: HGNC:16906 or HGNC:4643 or HGNC:7061

53. RE1817, EC 2.5.1.18
   estrone-3,4-quinone + glutathionate(1-) -> 4-hydroxyestrone-2-S-glutathione  (mitochondrion)
   Genes: HGNC:16906 or HGNC:4643 or HGNC:7061

54. RE1817, EC 2.5.1.18
   4-hydroxyestrone-2-S-glutathione -> estrone-3,4-quinone + glutathionate(1-)  (mitochondrion)
   Genes: HGNC:16906 or HGNC:4643 or HGNC:7061

55. RE1635, EC 2.5.1.18
   17beta-estradiol-2,3-quinone + glutathionate(1-) -> 2-hydroxy-17beta-estradiol-4-S-glutathione  (endoplasmic reticulum)
   Genes: HGNC:7061 or HGNC:7063 or HGNC:7064

56. RE1635, EC 2.5.1.18
   2-hydroxy-17beta-estradiol-4-S-glutathione -> 17beta-estradiol-2,3-quinone + glutathionate(1-)  (endoplasmic reticulum)
   Genes: HGNC:7061 or HGNC:7063 or HGNC:7064

57. RE2318, EC 2.5.1.18
   17beta-estradiol-2,3-quinone + glutathionate(1-) -> 2-hydroxy-17beta-estradiol-1-S-glutathione  (endoplasmic reticulum)
   Genes: HGNC:7061 or HGNC:7063 or HGNC:7064

58. RE2318, EC 2.5.1.18
   2-hydroxy-17beta-estradiol-1-S-glutathione -> 17beta-estradiol-2,3-quinone + glutathionate(1-)  (endoplasmic reticulum)
   Genes: HGNC:7061 or HGNC:7063 or HGNC:7064

59. RE1815, EC 2.5.1.18
   estrone-2,3-quinone + glutathionate(1-) -> 2-hydroxyestrone-1-S-glutathione  (endoplasmic reticulum)
   Genes: HGNC:7061 or HGNC:7063 or HGNC:7064

60. RE1815, EC 2.5.1.18
   2-hydroxyestrone-1-S-glutathione -> estrone-2,3-quinone + glutathionate(1-)  (endoplasmic reticulum)
   Genes: HGNC:7061 or HGNC:7063 or HGNC:7064

61. RE2319, EC 2.5.1.18
   estrone-2,3-quinone + glutathionate(1-) -> 2-hydroxyestrone-4-S-glutathione  (endoplasmic reticulum)
   Genes: HGNC:7061 or HGNC:7063 or HGNC:7064

62. RE2319, EC 2.5.1.18
   2-hydroxyestrone-4-S-glutathione -> estrone-2,3-quinone + glutathionate(1-)  (endoplasmic reticulum)
   Genes: HGNC:7061 or HGNC:7063 or HGNC:7064

63. RE1816, EC 2.5.1.18
   17beta-estradiol-3,4-quinone + glutathionate(1-) -> 4-hydroxy-17beta-estradiol-2-S-glutathione  (endoplasmic reticulum)
   Genes: HGNC:7061 or HGNC:7063 or HGNC:7064

64. RE1816, EC 2.5.1.18
   4-hydroxy-17beta-estradiol-2-S-glutathione -> 17beta-estradiol-3,4-quinone + glutathionate(1-)  (endoplasmic reticulum)
   Genes: HGNC:7061 or HGNC:7063 or HGNC:7064

65. RE1817, EC 2.5.1.18
   estrone-3,4-quinone + glutathionate(1-) -> 4-hydroxyestrone-2-S-glutathione  (endoplasmic reticulum)
   Genes: HGNC:7061 or HGNC:7063 or HGNC:7064

66. RE1817, EC 2.5.1.18
   4-hydroxyestrone-2-S-glutathione -> estrone-3,4-quinone + glutathionate(1-)  (endoplasmic reticulum)
   Genes: HGNC:7061 or HGNC:7063 or HGNC:7064

67. RE1635, EC 2.5.1.18
   17beta-estradiol-2,3-quinone + glutathionate(1-) -> 2-hydroxy-17beta-estradiol-4-S-glutathione  (peroxisome)
   Genes: HGNC:16906

68. RE1635, EC 2.5.1.18
   2-hydroxy-17beta-estradiol-4-S-glutathione -> 17beta-estradiol-2,3-quinone + glutathionate(1-)  (peroxisome)
   Genes: HGNC:16906

69. RE2318, EC 2.5.1.18
   17beta-estradiol-2,3-quinone + glutathionate(1-) -> 2-hydroxy-17beta-estradiol-1-S-glutathione  (peroxisome)
   Genes: HGNC:16906

70. RE2318, EC 2.5.1.18
   2-hydroxy-17beta-estradiol-1-S-glutathione -> 17beta-estradiol-2,3-quinone + glutathionate(1-)  (peroxisome)
   Genes: HGNC:16906

71. RE1815, EC 2.5.1.18
   estrone-2,3-quinone + glutathionate(1-) -> 2-hydroxyestrone-1-S-glutathione  (peroxisome)
   Genes: HGNC:16906

72. RE1815, EC 2.5.1.18
   2-hydroxyestrone-1-S-glutathione -> estrone-2,3-quinone + glutathionate(1-)  (peroxisome)
   Genes: HGNC:16906

73. RE2319, EC 2.5.1.18
   estrone-2,3-quinone + glutathionate(1-) -> 2-hydroxyestrone-4-S-glutathione  (peroxisome)
   Genes: HGNC:16906

74. RE2319, EC 2.5.1.18
   2-hydroxyestrone-4-S-glutathione -> estrone-2,3-quinone + glutathionate(1-)  (peroxisome)
   Genes: HGNC:16906

75. RE1816, EC 2.5.1.18
   17beta-estradiol-3,4-quinone + glutathionate(1-) -> 4-hydroxy-17beta-estradiol-2-S-glutathione  (peroxisome)
   Genes: HGNC:16906

76. RE1816, EC 2.5.1.18
   4-hydroxy-17beta-estradiol-2-S-glutathione -> 17beta-estradiol-3,4-quinone + glutathionate(1-)  (peroxisome)
   Genes: HGNC:16906

77. RE1817, EC 2.5.1.18
   estrone-3,4-quinone + glutathionate(1-) -> 4-hydroxyestrone-2-S-glutathione  (peroxisome)
   Genes: HGNC:16906

78. RE1817, EC 2.5.1.18
   4-hydroxyestrone-2-S-glutathione -> estrone-3,4-quinone + glutathionate(1-)  (peroxisome)
   Genes: HGNC:16906

79. RE3108, EC 1.1.1.50
   5alpha-androstane-3alpha,17beta-diol -> 17beta-hydroxy-5alpha-androstan-3-one  (cytoplasm)

80. RE3218, EC 3.1.6.2
   17beta-hydroxy-5alpha-androstan-3-one -> 5alpha-Dihydrotestosterone sulfate  (cytoplasm)
   Genes: HGNC:11425
   Note: NOTES: IT - fixed proton

81. RE3218, EC 3.1.6.2
   5alpha-Dihydrotestosterone sulfate -> 17beta-hydroxy-5alpha-androstan-3-one  (cytoplasm)
   Genes: HGNC:11425
   Note: NOTES: IT - fixed proton

82. RE3108, EC 1.1.1.50
   17beta-hydroxy-5alpha-androstan-3-one -> 5alpha-androstane-3alpha,17beta-diol  (cytoplasm)

83. RE3111, EC 1.1.1.145
   17beta-hydroxy-5alpha-androstan-3-one -> androst-5-ene-3beta,17beta-diol  (cytoplasm)

84. RE3111, EC 1.1.1.145
   androst-5-ene-3beta,17beta-diol -> 17beta-hydroxy-5alpha-androstan-3-one  (cytoplasm)

85. RE3111, EC 1.1.1.145
   androst-5-ene-3beta,17beta-diol -> 17beta-hydroxy-5alpha-androstan-3-one  (mitochondrion)
   Genes: HGNC:5217 or HGNC:5218

86. RE3111, EC 1.1.1.145
   17beta-hydroxy-5alpha-androstan-3-one -> androst-5-ene-3beta,17beta-diol  (mitochondrion)
   Genes: HGNC:5217 or HGNC:5218

87. RE3111, EC 1.1.1.145
   androst-5-ene-3beta,17beta-diol -> 17beta-hydroxy-5alpha-androstan-3-one  (endoplasmic reticulum)
   Genes: HGNC:5217 or HGNC:5218

88. RE3218, EC 3.1.6.2
   17beta-hydroxy-5alpha-androstan-3-one -> 5alpha-Dihydrotestosterone sulfate  (endoplasmic reticulum)
   Genes: HGNC:11425
   Note: NOTES: IT - fixed proton

89. RE3218, EC 3.1.6.2
   5alpha-Dihydrotestosterone sulfate -> 17beta-hydroxy-5alpha-androstan-3-one  (endoplasmic reticulum)
   Genes: HGNC:11425
   Note: NOTES: IT - fixed proton

90. RE3111, EC 1.1.1.145
   17beta-hydroxy-5alpha-androstan-3-one -> androst-5-ene-3beta,17beta-diol  (endoplasmic reticulum)
   Genes: HGNC:5217 or HGNC:5218

91. RE3218, EC 3.1.6.2
   17beta-hydroxy-5alpha-androstan-3-one -> 5alpha-Dihydrotestosterone sulfate  (lysosome)
   Genes: HGNC:11425
   Note: NOTES: IT - fixed proton

92. RE3218, EC 3.1.6.2
   5alpha-Dihydrotestosterone sulfate -> 17beta-hydroxy-5alpha-androstan-3-one  (lysosome)
   Genes: HGNC:11425
   Note: NOTES: IT - fixed proton

93. RE3220, EC 3.1.6.2
   androsterone -> androsterone sulfate  (cytoplasm)
   Genes: HGNC:11425
   Note: NOTES: IT - fixed proton

94. RE3220, EC 3.1.6.2
   androsterone sulfate -> androsterone  (cytoplasm)
   Genes: HGNC:11425
   Note: NOTES: IT - fixed proton

95. RE3220, EC 3.1.6.2
   androsterone -> androsterone sulfate  (lysosome)
   Genes: HGNC:11425
   Note: NOTES: IT - fixed proton

96. RE3220, EC 3.1.6.2
   androsterone sulfate -> androsterone  (lysosome)
   Genes: HGNC:11425
   Note: NOTES: IT - fixed proton

97. RE3220, EC 3.1.6.2
   androsterone -> androsterone sulfate  (endoplasmic reticulum)
   Genes: HGNC:11425
   Note: NOTES: IT - fixed proton

98. RE3220, EC 3.1.6.2
   androsterone sulfate -> androsterone  (endoplasmic reticulum)
   Genes: HGNC:11425
   Note: NOTES: IT - fixed proton